Nucleotide Salvage Pathway in Succinatimonas hippei YIT 12066
Subsystem of EMBL GEMs Succinatimonas hippei YIT 12066, a genome-scale metabolic model of Succinatimonas hippei YIT 12066. It holds 68 reactions and 33 genes.
The model file names no subsystems; reactions are grouped by the subsystem or pathway that their identifiers have in BiGG, VMH, KEGG or MetaCyc, so a group may be only a fragment of its pathway.

1. Adenine deaminase, EC 3.5.4.2
   Adenine + H+ + H2O -> Hypoxanthine + Ammonium  (cytosol)
   Genes: WP_040909247.1

2. Hypoxanthine phosphoribosyltransferase (Hypoxanthine), EC 2.4.2.8
   Hypoxanthine + 5-Phospho-alpha-D-ribose 1-diphosphate -> IMP + Diphosphate  (cytosol)
   Genes: hpt

3. 5'-nucleotidase (IMP), EC 3.1.3.5
   H2O + IMP -> Inosine + Phosphate  (cytosol)
   Genes: HMPREF9444_RS01945

4. Inosine hydrolase, EC 3.2.2.8
   H2O + Inosine -> Hypoxanthine + D-Ribose  (cytosol)
   Genes: HMPREF9444_RS07015

5. Adenylate kinase, EC 2.7.4.3
   AMP + ATP <-> 2 ADP  (cytosol)
   Genes: adk

6. Adentylate kinase (GTP), EC 2.7.4.4
   AMP + GTP <-> ADP + GDP  (cytosol)
   Genes: adk

7. Adenylate cyclase, EC 4.6.1.1
   ATP -> CAMP + Diphosphate  (cytosol)
   Genes: HMPREF9444_RS02335

8. 3',5'-cyclic-nucleotide phosphodiesterase, EC 3.1.4.53
   CAMP + H2O -> AMP + H+  (cytosol)

9. Adenine phosphoribosyltransferase, EC 2.4.2.8
   Adenine + 5-Phospho-alpha-D-ribose 1-diphosphate -> AMP + Diphosphate  (cytosol)
   Genes: hpt or HMPREF9444_RS09740

10. Ap4A synthetase, EC 2.7.7
   2 ATP + H+ -> P1,P4-Bis(5'-adenosyl) tetraphosphate + Diphosphate  (cytosol)
   Genes: lysS

11. Ap4A hydrolase, EC 3.6.1.41
   P1,P4-Bis(5'-adenosyl) tetraphosphate + H2O -> 2 ADP + 2 H+  (cytosol)
   Genes: WP_009144182.1 or HMPREF9444_RS00180

12. ATP amine hydrolysis (spontaneous), EC 3.5.4.18
   ATP + H+ + H2O -> ITP + Ammonium  (cytosol)
   Genes: none (spontaneous)

13. Adentylate kinase (ITP)
   AMP + ITP <-> ADP + IDP  (cytosol)
   Genes: adk

14. Nucleoside triphosphate pyrophosphorylase (itp), EC 3.6.1.8
   H2O + ITP -> H+ + IMP + Diphosphate  (cytosol)
   Genes: rdgB

15. Cytosine deaminase, EC 3.5.4.1
   Cytosine + H+ + H2O -> Ammonium + Uracil  (cytosol)
   Genes: tadA

16. Uracil phosphoribosyltransferase, EC 2.4.2.9
   5-Phospho-alpha-D-ribose 1-diphosphate + Uracil -> Diphosphate + UMP  (cytosol)

17. 5'-nucleotidase (UMP), EC 3.1.3.5
   H2O + UMP -> Phosphate + Uridine  (cytosol)
   Genes: HMPREF9444_RS01635 or HMPREF9444_RS01945

18. UMP kinase, EC 2.7.4.4
   ATP + UMP <-> ADP + UDP  (cytosol)
   Genes: cmk or pyrH

19. Cytidylate kinase (CMP), EC 2.7.4.25
   ATP + CMP <-> ADP + CDP  (cytosol)
   Genes: cmk

20. Nucleoside-diphosphate kinase (ATP:CDP), EC 2.7.4.6
   ATP + CDP <-> ADP + CTP  (cytosol)
   Genes: adk

21. Nucleoside triphosphate pyrophosphorylase (ctp), EC 3.6.1.8
   CTP + H2O -> CMP + H+ + Diphosphate  (cytosol)
   Genes: HMPREF9444_RS01260

22. Ribonucleoside triphosphate reductase  CTP, EC 1.17.4.2
   CTP + Reduced thioredoxin -> DCTP + H2O + Oxidized thioredoxin  (cytosol)
   Genes: HMPREF9444_RS03350 or WP_009143582.1

23. Nucleoside-diphosphate kinase (ATP:dCDP), EC 2.7.4.6
   ATP + DCDP <-> ADP + DCTP  (cytosol)
   Genes: adk

24. Nucleoside triphosphate pyrophosphorylase (dctp), EC 3.6.1.65
   DCTP + H2O -> DCMP + H+ + Diphosphate  (cytosol)
   Genes: HMPREF9444_RS01260

25. Cytidylate kinase (dCMP), EC 2.7.4.25
   ATP + DCMP <-> ADP + DCDP  (cytosol)
   Genes: cmk

26. 5'-nucleotidase (dCMP), EC 3.1.3.89
   DCMP + H2O -> Deoxycytidine + Phosphate  (cytosol)
   Genes: HMPREF9444_RS01945

27. Deoxycytidine deaminase, EC 3.5.4.5
   Deoxycytidine + H+ + H2O -> Deoxyuridine + Ammonium  (cytosol)
   Genes: HMPREF9444_RS01935

28. Deoxyuridine kinase (ATP:Deoxyuridine), EC 2.7.1.21
   ATP + Deoxyuridine -> ADP + DUMP + H+  (cytosol)

29. 5'-nucleotidase (dUMP), EC 3.1.3.89
   DUMP + H2O -> Deoxyuridine + Phosphate  (cytosol)
   Genes: HMPREF9444_RS01635 or HMPREF9444_RS01945

30. Thymidylate synthase, EC 2.1.1.45
   DUMP + 5,10-Methylenetetrahydrofolate -> 7,8-Dihydrofolate + DTMP  (cytosol)
   Genes: thyA

31. DTMP kinase, EC 2.7.4.9
   ATP + DTMP <-> ADP + DTDP  (cytosol)
   Genes: tmk

32. Nucleoside-diphosphate kinase (ATP:dTDP), EC 2.7.4.6
   ATP + DTDP <-> ADP + DTTP  (cytosol)
   Genes: adk

33. 5'-nucleotidase (dTMP), EC 3.1.3.89
   DTMP + H2O -> Phosphate + Thymidine  (cytosol)
   Genes: HMPREF9444_RS01635 or HMPREF9444_RS01945

34. Uridylate kinase (dUMP), EC 2.7.4.9
   ATP + DUMP <-> ADP + DUDP  (cytosol)
   Genes: pyrH

35. Nucleoside-diphosphate kinase (ATP:dUDP), EC 2.7.4.6
   ATP + DUDP <-> ADP + DUTP  (cytosol)
   Genes: adk

36. DUTP diphosphatase, EC 3.6.1.23
   DUTP + H2O -> DUMP + H+ + Diphosphate  (cytosol)
   Genes: dut

37. Ribonucleoside-diphosphate reductase (CDP), EC 1.17.4.1
   CDP + Reduced thioredoxin -> DCDP + H2O + Oxidized thioredoxin  (cytosol)
   Genes: trxA

38. Deoxyadenylate kinase, EC 2.7.4.3
   ATP + DAMP <-> ADP + DADP  (cytosol)
   Genes: HMPREF9444_RS00960 or adk

39. Nucleoside-diphosphate kinase (ATP:dADP), EC 2.7.4.6
   ATP + DADP <-> ADP + DATP  (cytosol)
   Genes: adk

40. Deoxyguanylate kinase (dGMP:ATP), EC 2.7.4.8
   ATP + DGMP <-> ADP + DGDP  (cytosol)
   Genes: gmk

41. Nucleoside-diphosphate kinase (ATP:dGDP), EC 2.7.4.6
   ATP + DGDP <-> ADP + DGTP  (cytosol)
   Genes: adk

42. Diguanylate cyclase
   2 GTP -> 2 Diphosphate + Cyclic diguanosine monophosphate  (cytosol)
   Genes: HMPREF9444_RS06260 or HMPREF9444_RS06385 or HMPREF9444_RS07185 or HMPREF9444_RS10650

43. GTP amine hydrolysis (spontaneous)
   GTP + H+ + H2O -> Ammonium + XTP  (cytosol)
   Genes: none (spontaneous)

44. Nucleoside triphosphate pyrophosphorylase (xtp), EC 3.6.1.66
   H2O + XTP -> H+ + Diphosphate + Xanthosine 5'-phosphate  (cytosol)
   Genes: rdgB

45. 5'-nucleotidase (XMP), EC 3.1.3.5
   H2O + Xanthosine 5'-phosphate -> Phosphate + Xanthosine  (cytosol)
   Genes: HMPREF9444_RS01945

46. Xanthosine hydrolase, EC 3.2.2.1
   H2O + Xanthosine -> D-Ribose + Xanthine  (cytosol)
   Genes: HMPREF9444_RS07015

47. Xanthine phosphoribosyltransferase, EC 2.4.2.8
   5-Phospho-alpha-D-ribose 1-diphosphate + Xanthine -> Diphosphate + Xanthosine 5'-phosphate  (cytosol)
   Genes: xpt or hpt

48. Guanine phosphoribosyltransferase, EC 2.4.2.8
   Guanine + 5-Phospho-alpha-D-ribose 1-diphosphate -> GMP + Diphosphate  (cytosol)
   Genes: hpt

49. Guanylate kinase (GMP:ATP), EC 2.7.4.8
   ATP + GMP <-> ADP + GDP  (cytosol)
   Genes: gmk

50. 5'-nucleotidase (GMP), EC 3.1.3.5
   GMP + H2O -> Guanosine + Phosphate  (cytosol)
   Genes: HMPREF9444_RS01945

51. Linear diguanylate phosphodiesterase
   H2O + 5-Phosphoguanylyl(3->5)guanosine -> 2 GMP + H+  (cytosol)

52. Malonic semialdehyde reductase, EC 1.1.1.298
   H+ + Malonate semialdehyde + NADPH -> 3-Hydroxypropanoate + NADP+  (cytosol)
   Genes: WP_009143086.1

53. Nucleoside-diphosphate kinase (ATP:GDP), EC 2.7.4.6
   ATP + GDP <-> ADP + GTP  (cytosol)
   Genes: adk

54. Nucleoside-diphosphate kinase (ATP:UDP), EC 2.7.4.6
   ATP + UDP <-> ADP + UTP  (cytosol)
   Genes: adk

55. Ribonucleoside triphosphate reductase  UTP, EC 1.17.4.2
   Reduced thioredoxin + UTP -> DUTP + H2O + Oxidized thioredoxin  (cytosol)
   Genes: HMPREF9444_RS03350 or WP_009143582.1

56. Nicotinate-nucleotide adenylyltransferase, EC 2.7.7.18
   ATP + H+ + Nicotinate D-ribonucleotide <-> Deamino-NAD+ + Diphosphate  (cytosol)
   Genes: nadD

57. 5'-nucleotidase (CMP), EC 3.1.3.91
   CMP + H2O -> Cytidine + Phosphate  (cytosol)
   Genes: HMPREF9444_RS01945

58. Cytidine deaminase, EC 3.5.4.5
   Cytidine + H+ + H2O -> Ammonium + Uridine  (cytosol)
   Genes: HMPREF9444_RS01935

59. 5'-nucleotidase (dAMP), EC 3.1.3.89
   DAMP + H2O -> Deoxyadenosine + Phosphate  (cytosol)
   Genes: HMPREF9444_RS01945

60. 5'-nucleotidase (AMP), EC 3.1.3.5
   AMP + H2O -> Adenosine + Phosphate  (cytosol)
   Genes: HMPREF9444_RS01945

61. Adenosine kinase, EC 2.7.1.74
   Adenosine + ATP -> ADP + AMP + H+  (cytosol)
   Genes: adk

62. 5'-nucleotidase (dGMP), EC 3.1.3.89
   DGMP + H2O -> Deoxyguanosine + Phosphate  (cytosol)
   Genes: HMPREF9444_RS01945

63. Nucleoside-triphosphatase (GTP) (periplasm), EC 3.6.5.6
   GTP + H2O -> GDP + H+ + Phosphate  (periplasm)
   Genes: HMPREF9444_RS01790

64. Ribonucleoside-diphosphate reductase (ADP), EC 1.17.4.1
   ADP + Reduced thioredoxin -> DADP + H2O + Oxidized thioredoxin  (cytosol)
   Genes: trxA

65. Ribonucleoside-diphosphate reductase (GDP), EC 1.17.4.1
   GDP + Reduced thioredoxin -> DGDP + H2O + Oxidized thioredoxin  (cytosol)
   Genes: trxA

66. Ribonucleoside-diphosphate reductase (UDP), EC 1.17.4.1
   Reduced thioredoxin + UDP -> DUDP + H2O + Oxidized thioredoxin  (cytosol)
   Genes: trxA

67. Ribonucleoside triphosphate reductase  ATP, EC 1.17.4.2
   ATP + Reduced thioredoxin -> DATP + H2O + Oxidized thioredoxin  (cytosol)
   Genes: HMPREF9444_RS03350 or WP_009143582.1

68. Ribonucleoside triphosphate reductase  GTP, EC 1.17.4.2
   GTP + Reduced thioredoxin -> DGTP + H2O + Oxidized thioredoxin  (cytosol)
   Genes: HMPREF9444_RS03350 or WP_009143582.1

Genes: WP_040909247.1, adk, HMPREF9444_RS02335, hpt, HMPREF9444_RS09740, WP_009144182.1, HMPREF9444_RS00180, lysS, tadA, HMPREF9444_RS01935, cmk, HMPREF9444_RS00960, gmk, HMPREF9444_RS06260, HMPREF9444_RS06385, HMPREF9444_RS07185, HMPREF9444_RS10650, tmk, dut, HMPREF9444_RS07015, WP_009143086.1, nadD, HMPREF9444_RS01635, HMPREF9444_RS01945, HMPREF9444_RS01790, rdgB, HMPREF9444_RS01260, trxA, HMPREF9444_RS03350, WP_009143582.1, thyA, pyrH, xpt